Biosynthesis of secondary metabolites - Streptococcus pneumoniae P1031 (serotype 1) (part 1 of 2)
KEGG pathway spp01110
Organism: Streptococcus pneumoniae P1031 (serotype 1) (Prokaryotes > Bacteria > Bacilli > Streptococcus)
Genes are placed on KEGG's reference pathway by orthology. The organism may not use every step.
Class: Pathway map

[Valine/isoleucine biosynthesis, pyruvate => valine / 2-oxobutanoate => isoleucine (module M00019, complete in this genome)]
(1) Pyruvate <=> (S)-2-Acetolactate. (S)-2-Acetolactate + CO2 <=> 2 Pyruvate (R00226, EC 2.2.1.6). Catalysed by acetolactate synthase I/II/III large subunit: ilvB (SPP_0475); acetolactate synthase I/III small subunit: ilvN (SPP_0476).
(2) (S)-2-Acetolactate <=> 3-Hydroxy-3-methyl-2-oxobutanoic acid (R05071, EC 1.1.1.86). Catalysed by ketol-acid reductoisomerase: ilvC (SPP_0477).
(3) 3-Hydroxy-3-methyl-2-oxobutanoic acid <=> (R)-2,3-Dihydroxy-3-methylbutanoate. (R)-2,3-Dihydroxy-3-methylbutanoate + NADP+ <=> 3-Hydroxy-3-methyl-2-oxobutanoic acid + NADPH + H+ (R04440, EC 1.1.1.86). Catalysed by ketol-acid reductoisomerase: ilvC.
Alternative to steps 2-3: (S)-2-Acetolactate => (R)-2,3-Dihydroxy-3-methylbutanoate. (R)-2,3-Dihydroxy-3-methylbutanoate + NADP+ <=> (S)-2-Acetolactate + NADPH + H+ (R04439, EC 1.1.1.86). Catalysed by ketol-acid reductoisomerase: ilvC.
(4) (R)-2,3-Dihydroxy-3-methylbutanoate <=> 3-Methyl-2-oxobutanoic acid. (R)-2,3-Dihydroxy-3-methylbutanoate <=> 3-Methyl-2-oxobutanoic acid + H2O (R04441, EC 4.2.1.9). Catalysed by dihydroxy-acid dehydratase: ilvD (SPP_2182).
(5) 3-Methyl-2-oxobutanoic acid <=> L-Valine. L-Valine + 2-Oxoglutarate <=> 3-Methyl-2-oxobutanoic acid + L-Glutamate (R01214, EC 2.6.1.42). Catalysed by branched-chain amino acid aminotransferase: ilvE (SPP_0863).
(6) New starting compound: 2-Oxobutanoate <=> (S)-2-Aceto-2-hydroxybutanoate. Pyruvate + 2-Oxobutanoate <=> (S)-2-Aceto-2-hydroxybutanoate + CO2 (R08648, EC 2.2.1.6). Catalysed by acetolactate synthase I/II/III large subunit: ilvB; acetolactate synthase I/III small subunit: ilvN.
(7) (S)-2-Aceto-2-hydroxybutanoate <=> (R)-3-Hydroxy-3-methyl-2-oxopentanoate (R05069, EC 1.1.1.86). Catalysed by ketol-acid reductoisomerase: ilvC.
(8) (R)-3-Hydroxy-3-methyl-2-oxopentanoate <=> (R)-2,3-Dihydroxy-3-methylpentanoate. (R)-2,3-Dihydroxy-3-methylpentanoate + NADP+ <=> (R)-3-Hydroxy-3-methyl-2-oxopentanoate + NADPH + H+ (R05068, EC 1.1.1.86). Catalysed by ketol-acid reductoisomerase: ilvC.
(9) (R)-2,3-Dihydroxy-3-methylpentanoate <=> (S)-3-Methyl-2-oxopentanoic acid. (R)-2,3-Dihydroxy-3-methylpentanoate <=> (S)-3-Methyl-2-oxopentanoic acid + H2O (R05070, EC 4.2.1.9). Catalysed by dihydroxy-acid dehydratase: ilvD.
(10) (S)-3-Methyl-2-oxopentanoic acid <=> L-Isoleucine. L-Isoleucine + 2-Oxoglutarate <=> (S)-3-Methyl-2-oxopentanoic acid + L-Glutamate (R02199, EC 2.6.1.42). Catalysed by branched-chain amino acid aminotransferase: ilvE.

[Riboflavin biosynthesis, plants and bacteria, GTP => riboflavin/FMN/FAD (module M00125, complete in this genome)]
(1) GTP <=> 2,5-Diamino-6-(5-phospho-D-ribosylamino)pyrimidin-4(3H)-one. GTP + 4 H2O <=> Formate + 2,5-Diamino-6-(5-phospho-D-ribosylamino)pyrimidin-4(3H)-one + 2 Orthophosphate (R00425, EC 3.5.4.25). Catalysed by 3,4-dihydroxy 2-butanone 4-phosphate synthase / GTP cyclohydrolase II: SPP_0233.
(2) 2,5-Diamino-6-(5-phospho-D-ribosylamino)pyrimidin-4(3H)-one <=> 5-Amino-6-(5'-phosphoribosylamino)uracil. 2,5-Diamino-6-(5-phospho-D-ribosylamino)pyrimidin-4(3H)-one + H2O <=> 5-Amino-6-(5'-phosphoribosylamino)uracil + Ammonia (R03459, EC 3.5.4.26). Catalysed by diaminohydroxyphosphoribosylaminopyrimidine deaminase / 5-amino-6-(5-phosphoribosylamino)uracil reductase: ribD (SPP_0235).
(3) 5-Amino-6-(5'-phosphoribosylamino)uracil <=> 5-Amino-6-(5'-phospho-D-ribitylamino)uracil. 5-Amino-6-(5'-phospho-D-ribitylamino)uracil + NADP+ <=> 5-Amino-6-(5'-phosphoribosylamino)uracil + NADPH + H+ (R03458, EC 1.1.1.193). Catalysed by diaminohydroxyphosphoribosylaminopyrimidine deaminase / 5-amino-6-(5-phosphoribosylamino)uracil reductase: ribD.
(4) 5-Amino-6-(5'-phospho-D-ribitylamino)uracil <=> 5-Amino-6-(1-D-ribitylamino)uracil. 5-Amino-6-(5'-phospho-D-ribitylamino)uracil + H2O <=> 5-Amino-6-(1-D-ribitylamino)uracil + Orthophosphate (R07280, EC 3.1.3.104). Catalysed by 5-amino-6-(5-phospho-D-ribitylamino)uracil phosphatase: SPP_0336.
(5) New starting compound: D-Ribulose 5-phosphate <=> L-3,4-Dihydroxybutan-2-one 4-phosphate. D-Ribulose 5-phosphate <=> L-3,4-Dihydroxybutan-2-one 4-phosphate + Formate (R07281, EC 4.1.99.12). Catalysed by 3,4-dihydroxy 2-butanone 4-phosphate synthase / GTP cyclohydrolase II: SPP_0233.
(6) 5-Amino-6-(1-D-ribitylamino)uracil + L-3,4-Dihydroxybutan-2-one 4-phosphate <=> 6,7-Dimethyl-8-(D-ribityl)lumazine. 5-Amino-6-(1-D-ribitylamino)uracil + L-3,4-Dihydroxybutan-2-one 4-phosphate <=> 6,7-Dimethyl-8-(D-ribityl)lumazine + 2 H2O + Orthophosphate (R04457, EC 2.5.1.78). Catalysed by 6,7-dimethyl-8-ribityllumazine synthase: ribH (SPP_0232).
(7) 6,7-Dimethyl-8-(D-ribityl)lumazine <=> Riboflavin. 2 6,7-Dimethyl-8-(D-ribityl)lumazine <=> Riboflavin + 5-Amino-6-(1-D-ribitylamino)uracil (R00066, EC 2.5.1.9). Catalysed by riboflavin synthase: ribE (SPP_0234).
(8) Riboflavin <=> FMN. ATP + Riboflavin <=> ADP + FMN (R00549, EC 2.7.1.26). Catalysed by riboflavin kinase / FMN adenylyltransferase: ribF (SPP_1115).
(9) FMN <=> FAD. ATP + FMN <=> Diphosphate + FAD (R00161, EC 2.7.7.2). Catalysed by riboflavin kinase / FMN adenylyltransferase: ribF.

[Tryptophan biosynthesis, chorismate => tryptophan (module M00023, complete in this genome)]
(1) Chorismate <=> Anthranilate. Chorismate + Ammonia <=> Anthranilate + Pyruvate + H2O (R00985, EC 4.1.3.27). Catalysed by anthranilate synthase component I: trpE (SPP_1825); anthranilate synthase component II: SPP_1824. Alternatively: Chorismate + L-Glutamine <=> Anthranilate + Pyruvate + L-Glutamate (R00986, EC 4.1.3.27). Catalysed by anthranilate synthase component I: trpE; anthranilate synthase component II: SPP_1824.
(2) Anthranilate <=> N-(5-Phospho-D-ribosyl)anthranilate. N-(5-Phospho-D-ribosyl)anthranilate + Diphosphate <=> Anthranilate + 5-Phospho-alpha-D-ribose 1-diphosphate (R01073, EC 2.4.2.18). Catalysed by anthranilate phosphoribosyltransferase: trpD (SPP_1823).
(3) N-(5-Phospho-D-ribosyl)anthranilate <=> 1-(2-Carboxyphenylamino)-1-deoxy-D-ribulose 5-phosphate (R03509, EC 5.3.1.24). Catalysed by phosphoribosylanthranilate isomerase: trpF (SPP_1821).
(4) 1-(2-Carboxyphenylamino)-1-deoxy-D-ribulose 5-phosphate <=> Indoleglycerol phosphate. 1-(2-Carboxyphenylamino)-1-deoxy-D-ribulose 5-phosphate <=> Indoleglycerol phosphate + CO2 + H2O (R03508, EC 4.1.1.48). Catalysed by indole-3-glycerol phosphate synthase: trpC (SPP_1822).
(5) Indoleglycerol phosphate <=> L-Tryptophan. L-Serine + Indoleglycerol phosphate <=> L-Tryptophan + D-Glyceraldehyde 3-phosphate + H2O (R02722, EC 4.2.1.20). Catalysed by tryptophan synthase alpha chain: trpA (SPP_1819); tryptophan synthase beta chain: trpB (SPP_1820).

[Threonine biosynthesis, aspartate => homoserine => threonine (module M00018, complete in this genome)]
(1) L-Aspartate <=> 4-Phospho-L-aspartate. ATP + L-Aspartate <=> ADP + 4-Phospho-L-aspartate (R00480, EC 2.7.2.4). Catalysed by aspartate kinase: SPP_0444.
(2) 4-Phospho-L-aspartate <=> L-Aspartate 4-semialdehyde. L-Aspartate 4-semialdehyde + Orthophosphate + NADP+ <=> 4-Phospho-L-aspartate + NADPH + H+ (R02291, EC 1.2.1.11). Catalysed by aspartate-semialdehyde dehydrogenase: asd (SPP_1020).
(3) L-Aspartate 4-semialdehyde <=> L-Homoserine. L-Homoserine + NAD+ <=> L-Aspartate 4-semialdehyde + NADH + H+ (R01773, EC 1.1.1.3). Catalysed by homoserine dehydrogenase: SPP_1381. Alternatively: L-Homoserine + NADP+ <=> L-Aspartate 4-semialdehyde + NADPH + H+ (R01775, EC 1.1.1.3). Catalysed by homoserine dehydrogenase: SPP_1381.
(4) L-Homoserine <=> O-Phospho-L-homoserine. ATP + L-Homoserine <=> ADP + O-Phospho-L-homoserine (R01771, EC 2.7.1.39). Catalysed by homoserine kinase: thrB (SPP_1380).
(5) O-Phospho-L-homoserine <=> L-Threonine. O-Phospho-L-homoserine + H2O <=> L-Threonine + Orthophosphate (R01466, EC 4.2.3.1). Catalysed by threonine synthase: thrC (SPP_2105).

[C10-C20 isoprenoid biosynthesis, bacteria (module M00364, complete in this genome)]
(1) Dimethylallyl diphosphate + Isopentenyl diphosphate <=> Geranyl diphosphate. Dimethylallyl diphosphate + Isopentenyl diphosphate <=> Diphosphate + Geranyl diphosphate (R01658, EC 2.5.1.1). Catalysed by geranylgeranyl diphosphate synthase, type II: SPP_1246.
(2) Geranyl diphosphate + Isopentenyl diphosphate <=> trans,trans-Farnesyl diphosphate. Geranyl diphosphate + Isopentenyl diphosphate <=> Diphosphate + trans,trans-Farnesyl diphosphate (R02003, EC 2.5.1.10). Catalysed by geranylgeranyl diphosphate synthase, type II: SPP_1246.
(3) trans,trans-Farnesyl diphosphate + Isopentenyl diphosphate <=> Geranylgeranyl diphosphate. trans,trans-Farnesyl diphosphate + Isopentenyl diphosphate <=> Diphosphate + Geranylgeranyl diphosphate (R02061, EC 2.5.1.29). Catalysed by geranylgeranyl diphosphate synthase, type II: SPP_1246.

[Cysteine biosynthesis, serine => cysteine (module M00021, complete in this genome)]
(1) L-Serine <=> O-Acetyl-L-serine. L-Serine + Acetyl-CoA <=> O-Acetyl-L-serine + CoA (R00586, EC 2.3.1.30). Catalysed by serine O-acetyltransferase: cysE (SPP_0606).
(2) O-Acetyl-L-serine + Hydrogen sulfide <=> L-Cysteine. O-Acetyl-L-serine + Hydrogen sulfide <=> L-Cysteine + Acetate (R00897, EC 2.5.1.47). Catalysed by cysteine synthase: cysK (SPP_2263).

[Lysine biosynthesis, DAP aminotransferase pathway, aspartate => lysine (module M00527, partly present)]
(1) L-Aspartate <=> 4-Phospho-L-aspartate. Reaction R00480 (SPP_0444), as in step 1 of module M00018.
(2) 4-Phospho-L-aspartate <=> L-Aspartate 4-semialdehyde. Reaction R02291 (asd), as in step 2 of module M00018.
(3) L-Aspartate 4-semialdehyde <=> (2S,4S)-4-Hydroxy-2,3,4,5-tetrahydrodipicolinate. L-Aspartate 4-semialdehyde + Pyruvate <=> (2S,4S)-4-Hydroxy-2,3,4,5-tetrahydrodipicolinate + H2O (R10147, EC 4.3.3.7). Catalysed by 4-hydroxy-tetrahydrodipicolinate synthase: dapA (SPP_1021).
(4) (2S,4S)-4-Hydroxy-2,3,4,5-tetrahydrodipicolinate <=> 2,3,4,5-Tetrahydrodipicolinate. 2,3,4,5-Tetrahydrodipicolinate + NAD+ + H2O <=> (2S,4S)-4-Hydroxy-2,3,4,5-tetrahydrodipicolinate + NADH + H+ (R04198, EC 1.17.1.8). Catalysed by 4-hydroxy-tetrahydrodipicolinate reductase: dapB (SPP_1580). Alternatively: 2,3,4,5-Tetrahydrodipicolinate + NADP+ + H2O <=> (2S,4S)-4-Hydroxy-2,3,4,5-tetrahydrodipicolinate + NADPH + H+ (R04199, EC 1.17.1.8). Catalysed by 4-hydroxy-tetrahydrodipicolinate reductase: dapB.
(5) 2,3,4,5-Tetrahydrodipicolinate <=> LL-2,6-Diaminoheptanedioate. Reaction R07613. No gene is listed for this step.
(6) LL-2,6-Diaminoheptanedioate <=> meso-2,6-Diaminoheptanedioate. Reaction R02735. No gene is listed for this step.
(7) meso-2,6-Diaminoheptanedioate <=> L-Lysine. meso-2,6-Diaminoheptanedioate <=> L-Lysine + CO2 (R00451, EC 4.1.1.20). Catalysed by diaminopimelate decarboxylase: SPP_1998.

[Shikimate pathway, phosphoenolpyruvate + erythrose-4P => chorismate (module M00022, partly present)]
(1) Phosphoenolpyruvate + D-Erythrose 4-phosphate <=> 2-Dehydro-3-deoxy-D-arabino-heptonate 7-phosphate. Phosphoenolpyruvate + D-Erythrose 4-phosphate + H2O <=> 2-Dehydro-3-deoxy-D-arabino-heptonate 7-phosphate + Orthophosphate (R01826, EC 2.5.1.54). Catalysed by 3-deoxy-7-phosphoheptulonate synthase: SPP_1716, SPP_1717.
(2) 2-Dehydro-3-deoxy-D-arabino-heptonate 7-phosphate <=> 3-Dehydroquinate. 2-Dehydro-3-deoxy-D-arabino-heptonate 7-phosphate <=> 3-Dehydroquinate + Orthophosphate (R03083, EC 4.2.3.4). Catalysed by 3-dehydroquinate synthase: aroB (SPP_1395).
(3) 3-Dehydroquinate <=> 3-Dehydroshikimate. 3-Dehydroquinate <=> 3-Dehydroshikimate + H2O (R03084, EC 4.2.1.10). Catalysed by 3-dehydroquinate dehydratase I: aroD (SPP_1397).
(4) 3-Dehydroshikimate <=> Shikimate. Reaction R02413. No gene is listed for this step.
(5) Shikimate <=> Shikimate 3-phosphate. ATP + Shikimate <=> ADP + Shikimate 3-phosphate (R02412, EC 2.7.1.71). Catalysed by shikimate kinase: aroK (SPP_1390).
(6) Shikimate 3-phosphate <=> 5-O-(1-Carboxyvinyl)-3-phosphoshikimate. Phosphoenolpyruvate + Shikimate 3-phosphate <=> Orthophosphate + 5-O-(1-Carboxyvinyl)-3-phosphoshikimate (R03460, EC 2.5.1.19). Catalysed by 3-phosphoshikimate 1-carboxyvinyltransferase: aroA (SPP_1391).
(7) 5-O-(1-Carboxyvinyl)-3-phosphoshikimate <=> Chorismate. 5-O-(1-Carboxyvinyl)-3-phosphoshikimate <=> Chorismate + Orthophosphate (R01714, EC 4.2.3.5). Catalysed by chorismate synthase: aroC (SPP_1394).

[C5 isoprenoid biosynthesis, mevalonate pathway (module M00095, partly present)]
(1) Acetyl-CoA <=> Acetoacetyl-CoA. Reaction R00238. No gene is listed for this step.
(2) Acetoacetyl-CoA + Acetyl-CoA <=> (S)-3-Hydroxy-3-methylglutaryl-CoA. (S)-3-Hydroxy-3-methylglutaryl-CoA + CoA <=> Acetyl-CoA + H2O + Acetoacetyl-CoA (R01978, EC 2.3.3.10). Catalysed by hydroxymethylglutaryl-CoA synthase: SPP_1744.
(3) (S)-3-Hydroxy-3-methylglutaryl-CoA <=> (R)-Mevalonate. Reaction R02082. No gene is listed for this step.
(4) (R)-Mevalonate <=> (R)-5-Phosphomevalonate. ATP + (R)-Mevalonate <=> ADP + (R)-5-Phosphomevalonate (R02245, EC 2.7.1.36). Catalysed by mevalonate kinase: mvk (SPP_0419).
(5) (R)-5-Phosphomevalonate <=> (R)-5-Diphosphomevalonate. ATP + (R)-5-Phosphomevalonate <=> ADP + (R)-5-Diphosphomevalonate (R03245, EC 2.7.4.2). Catalysed by phosphomevalonate kinase: SPP_0421.
(6) (R)-5-Diphosphomevalonate <=> Isopentenyl diphosphate. ATP + (R)-5-Diphosphomevalonate <=> ADP + Orthophosphate + Isopentenyl diphosphate + CO2 (R01121, EC 4.1.1.33). Catalysed by diphosphomevalonate decarboxylase: mvaD (SPP_0420).
(7) Isopentenyl diphosphate <=> Dimethylallyl diphosphate (R01123, EC 5.3.3.2). Catalysed by isopentenyl-diphosphate Delta-isomerase: fni (SPP_0422).

[Trehalose biosynthesis, D-glucose-1P => trehalose (module M00565, partly present)]
(1) D-Glucose 1-phosphate <=> ADP-glucose. ATP + D-Glucose 1-phosphate <=> Diphosphate + ADP-glucose (R00948, EC 2.7.7.27). Catalysed by glucose-1-phosphate adenylyltransferase: glgC (SPP_1127), glgD (SPP_1128).
(2) ADP-glucose <=> Amylose. ADP-glucose + Amylose <=> ADP + Amylose (R02421, EC 2.4.1.21). Catalysed by starch synthase: SPP_1129.
(3) Amylose <=> Starch (R02110, EC 2.4.1.18). Catalysed by 1,4-alpha-glucan branching enzyme: glgB (SPP_1126).
(4) Starch <=> Maltodextrin. Reaction R11261. No gene is listed for this step.
(5) Maltodextrin <=> 1-alpha-D-[(1->4)-alpha-D-Glucosyl](n-1)-alpha-D-glucopyranoside. Reaction R01824. No gene is listed for this step.
(6) 1-alpha-D-[(1->4)-alpha-D-Glucosyl](n-1)-alpha-D-glucopyranoside <=> alpha,alpha-Trehalose. Reaction R11256. No gene is listed for this step.

[dTDP-L-Rha biosynthesis, Glc-1P => dTDP-L-Rha (module M00793, partly present)]
(1) D-Glucose 1-phosphate <=> dTDP-glucose. dTTP + D-Glucose 1-phosphate <=> Diphosphate + dTDP-glucose (R02328, EC 2.7.7.24). Catalysed by glucose-1-phosphate thymidylyltransferase: rfbA (SPP_0398).
(2) dTDP-glucose <=> dTDP-4-oxo-6-deoxy-D-glucose. dTDP-glucose <=> dTDP-4-oxo-6-deoxy-D-glucose + H2O (R06513, EC 4.2.1.46). Catalysed by dTDP-glucose 4,6-dehydratase: rfbB (SPP_0400).
(3) dTDP-4-oxo-6-deoxy-D-glucose <=> dTDP-4-dehydro-beta-L-rhamnose (R06514, EC 5.1.3.13). Catalysed by dTDP-4-dehydrorhamnose 3,5-epimerase: SPP_0399.
(4) dTDP-4-dehydro-beta-L-rhamnose <=> dTDP-L-rhamnose. Reaction R02777. No gene is listed for this step.

[Ornithine-ammonia cycle (module M00978, partly present)]
(1) Ammonia <=> L-Glutamine. ATP + L-Glutamate + Ammonia <=> ADP + Orthophosphate + L-Glutamine (R00253, EC 6.3.1.2). Catalysed by glutamine synthetase: glnA (SPP_0524).
(2) L-Glutamine <=> Carbamoyl phosphate. 2 ATP + L-Glutamine + HCO3- + H2O <=> 2 ADP + Orthophosphate + L-Glutamate + Carbamoyl phosphate (R00575, EC 6.3.5.5). Catalysed by carbamoyl-phosphate synthase large subunit: carB (SPP_1313); carbamoyl-phosphate synthase small subunit: carA (SPP_1314).
(3) Carbamoyl phosphate <=> L-Citrulline. Carbamoyl phosphate + L-Ornithine <=> Orthophosphate + L-Citrulline (R01398, EC 2.1.3.3). Catalysed by ornithine carbamoyltransferase: argF (SPP_2200).
(4) L-Citrulline <=> N-(L-Arginino)succinate. Reaction R01954. No gene is listed for this step.
(5) N-(L-Arginino)succinate <=> L-Arginine. Reaction R01086. No gene is listed for this step.
(6) L-Arginine <=> CO2 + Ammonia. Reaction R13308. No gene is listed for this step.

[Phenylalanine biosynthesis, chorismate => phenylpyruvate => phenylalanine (module M00024, partly present)]
(1) Chorismate <=> Prephenate (R01715, EC 5.4.99.5). Catalysed by chorismate mutase: SPP_1336.
(2) Prephenate <=> Phenylpyruvate. Prephenate <=> Phenylpyruvate + H2O + CO2 (R01373, EC 4.2.1.51). Catalysed by prephenate dehydratase: SPP_1389.
(3) Phenylpyruvate <=> L-Phenylalanine. Reaction R00694. No gene is listed for this step.

[Further reactions]
2-Phosphoglycolate <=> Glycolate. 2-Phosphoglycolate + H2O <=> Glycolate + Orthophosphate (R01334, EC 3.1.3.18). Catalysed by phosphoglycolate phosphatase: SPP_0164.
Glycine <=> L-Serine. 5,10-Methylenetetrahydrofolate + Glycine + H2O <=> Tetrahydrofolate + L-Serine (R00945, EC 2.1.2.1). Catalysed by glycine hydroxymethyltransferase: glyA (SPP_1030).
Glycine <=> Ammonia. Glycine + Tetrahydrofolate + NAD+ <=> 5,10-Methylenetetrahydrofolate + Ammonia + CO2 + NADH + H+ (R01221, EC 1.4.1.27). Catalysed by dihydrolipoyl dehydrogenase: lpdA (SPP_1204).
D-Fructose 6-phosphate <=> D-Mannose 6-phosphate. D-Mannose 6-phosphate <=> D-Fructose 6-phosphate (R00772, EC 5.3.1.8). Catalysed by mannose-6-phosphate isomerase: manA (SPP_0748).
Anthraniloyl-CoA <=> 2-Methylquinolin-4-ol. Anthraniloyl-CoA + 2 Malonyl-CoA <=> 2-Methylquinolin-4-ol + 3 CO2 + 3 CoA (R12049, EC 2.3.1.-). Catalysed by acyl carrier protein: SPP_0102, SPP_0449.
Indoleglycerol phosphate <=> Indole. Indoleglycerol phosphate <=> Indole + D-Glyceraldehyde 3-phosphate (R02340, EC 4.2.1.20). Catalysed by tryptophan synthase alpha chain: trpA; tryptophan synthase beta chain: trpB.
L-Methionine <=> S-Adenosyl-L-methionine. Orthophosphate + Diphosphate + S-Adenosyl-L-methionine <=> ATP + L-Methionine + H2O (R00177, EC 2.5.1.6). Catalysed by S-adenosylmethionine synthetase: metK (SPP_0772).
alpha-Isopropylmalate <=> 2-Isopropylmaleate. alpha-Isopropylmalate <=> 2-Isopropylmaleate + H2O (R03968, EC 4.2.1.33). Catalysed by 3-isopropylmalate/(R)-2-methylmalate dehydratase small subunit: SPP_1293.
(2R,3S)-3-Isopropylmalate <=> 2-Isopropylmaleate. (2R,3S)-3-Isopropylmalate <=> 2-Isopropylmaleate + H2O (R04001, EC 4.2.1.33). Catalysed by 3-isopropylmalate/(R)-2-methylmalate dehydratase small subunit: SPP_1293.
(2R,3S)-3-Isopropylmalate <=> (2S)-2-Isopropyl-3-oxosuccinate. (2R,3S)-3-Isopropylmalate + NAD+ <=> (2S)-2-Isopropyl-3-oxosuccinate + NADH + H+ (R04426, EC 1.1.1.85). Catalysed by 3-isopropylmalate dehydrogenase: leuB (SPP_1295).
L-Arogenate <=> L-Phenylalanine. L-Arogenate <=> L-Phenylalanine + H2O + CO2 (R00691, EC 4.2.1.51). Catalysed by prephenate dehydratase: SPP_1389.
trans,trans-Farnesyl diphosphate <=> di-trans,poly-cis-Undecaprenyl diphosphate. trans,trans-Farnesyl diphosphate + 8 Isopentenyl diphosphate <=> di-trans,poly-cis-Undecaprenyl diphosphate + 8 Diphosphate (R06447, EC 2.5.1.31). Catalysed by undecaprenyl diphosphate synthase: uppS (SPP_0311).
Acyl-carrier protein + Malonyl-CoA <=> Malonyl-[acyl-carrier protein]. Malonyl-CoA + Acyl-carrier protein <=> CoA + Malonyl-[acyl-carrier protein] (R01626, EC 2.3.1.39). Catalysed by [acyl-carrier-protein] S-malonyltransferase: fabD (SPP_0451).
Acetyl-CoA <=> Malonyl-CoA. ATP + Acetyl-CoA + HCO3- <=> ADP + Orthophosphate + Malonyl-CoA (R00742, EC 6.4.1.2). Catalysed by acetyl-CoA carboxylase, biotin carboxylase subunit: accC (SPP_0456); acetyl-CoA carboxylase carboxyl transferase subunit alpha: accA (SPP_0458); acetyl-CoA carboxylase carboxyl transferase subunit beta: accD (SPP_0457); acetyl-CoA carboxylase biotin carboxyl carrier protein: accB (SPP_0454).
Malonyl-CoA <=> Dodecanoyl-[acyl-carrier protein]. Malonyl-CoA + Acetyl-CoA <=> Dodecanoyl-[acyl-carrier protein] (R11671). Catalysed by 3-oxoacyl-[acyl-carrier protein] reductase: fabG (SPP_0452), SPP_0802; [acyl-carrier-protein] S-malonyltransferase: fabD.
Pyruvate <=> Phosphoenolpyruvate. ATP + Pyruvate <=> ADP + Phosphoenolpyruvate (R00200, EC 2.7.1.40). Catalysed by pyruvate kinase: pyk (SPP_0905).
Pyruvate <=> Acetyl-CoA. Pyruvate + CoA + NAD+ <=> Acetyl-CoA + CO2 + NADH + H+ (R00209, EC 1.2.1.104). Catalysed by pyruvate dehydrogenase E1 component subunit alpha: SPP_1207; pyruvate dehydrogenase E1 component subunit beta: SPP_1206; dihydrolipoyl dehydrogenase: lpdA; pyruvate dehydrogenase E2 component (dihydrolipoyllysine-residue acetyltransferase): SPP_1205.
Dimethylallyl diphosphate <=> tRNA containing 6-isopentenyladenosine. Dimethylallyl diphosphate + tRNA adenine <=> Diphosphate + tRNA containing 6-isopentenyladenosine (R01122, EC 2.5.1.75). Catalysed by tRNA dimethylallyltransferase: miaA (SPP_0692).
(S)-2-Acetolactate <=> (R)-Acetoin. (S)-2-Acetolactate <=> (R)-Acetoin + CO2 (R02948, EC 4.1.1.5). Catalysed by acetolactate decarboxylase: budA (SPP_1411).
L-Valine <=> 3-Methyl-2-oxobutanoic acid. L-Valine + Pyruvate <=> 3-Methyl-2-oxobutanoic acid + L-Alanine (R01215, EC 2.6.1.66). Catalysed by alanine-synthesizing transaminase: SPP_2017.
